Valine, leucine and isoleucine degradation in an organism or community that the file does not name
Subsystem of Model Exported from COBRA Toolbox (emilpaulitz/PCM), a genome-scale metabolic model of an organism or community that the file does not name. It holds 14 reactions and 42 genes.

reaction | equation | compartment | EC | gene rule | PMID
L-Leucine:2-oxoglutarate aminotransferase | alpha-Ketoglutarate, 2-Oxoglutarate + L-Leucine <=> Glutamate + 4-Methyl-2-oxopentanoate | chloroplast | 2.6.1.42 | LOC104418416 | -
L-Valine:2-oxoglutarate aminotransferase | alpha-Ketoglutarate, 2-Oxoglutarate + L-Valine <=> Glutamate + 3-Methyl-2-oxobutanoate | chloroplast | 2.6.1.42 | LOC104418416 | -
L-Isoleucine:2-oxoglutarate aminotransferase | alpha-Ketoglutarate, 2-Oxoglutarate + H+, proton + L-Isoleucine <=> Glutamate + (S)-3-Methyl-2-oxopentanoic acid | chloroplast | 2.6.1.42 | LOC104418416 | -
enzyme N6-(dihydrolipoyl)lysine:NAD+ oxidoreductase | NAD+ + Enzyme N6-(dihydrolipoyl)lysine <=> NADH + H+, proton + Enzyme N6-(lipoyl)lysine | chloroplast | 1.8.1.4 | lcl_NC_052616.1_prot_XP_010042063.2_3636 and lcl_NC_052614.1_prot_XP_010024830.2_2588 and lcl_NC_052615.1_prot_XP_010053589.1_2115 and (lcl_NC_052614.1_prot_XP_010047334.2_529 or lcl_NC_052614.1_prot_XP_010049196.2_3433) | -
acetyl-CoA:acetyl-CoA C-acetyltransferase | 2 [FA0705] CoA 2:0 [Acetyl coenzyme A] + 4 H+, proton <=> CoA + Acetoacetyl-CoA | chloroplast | 2.3.1.16, 2.3.1.9 | lcl_NC_052615.1_prot_XP_010039422.2_1132 or lcl_NC_052619.1_prot_XP_010069705.2_970 | -
acetyl-CoA:acetoacetyl-CoA C-acetyltransferase (thioester-hydrolysing, carboxymethyl-forming) | H2O, water + [FA0705] CoA 2:0 [Acetyl coenzyme A] + Acetoacetyl-CoA => CoA + (S)-3-Hydroxy-3-methylglutaryl-CoA | chloroplast | 2.3.3.10 | Potri.003G120300 or Potri.001G111700 or Potri.003G120400 | -
(S)-3-hydroxy-3-methylglutaryl-CoA hydro-lyase (trans-3-methylglutaconyl-CoA-forming) | (S)-3-Hydroxy-3-methylglutaryl-CoA => H2O, water + 3-Methylglutaconyl-CoA | chloroplast | 4.2.1.18 | Potri.001G153300 or Potri.003G080800 | -
(S)-3-hydroxyisobutyryl-CoA hydro-lyase | H2O, water + 2-Methylprop-2-enoyl-CoA <=> (S)-3-Hydroxyisobutyryl-CoA | chloroplast | 4.2.1.17 | Naga_100220g12 or Naga_100034g21 or Naga_100466g3 or Naga_100113g7 or Naga_100196g7 or Naga_100268g10 or Naga_100001g38 or Naga_100006g36 or Naga_100006g32 | -
(S)-3-hydroxyisobutyryl-CoA hydrolase | H2O, water + (S)-3-Hydroxyisobutyryl-CoA => CoA + 4 H+, proton + (S)-3-Hydroxyisobutyrate | chloroplast | 3.1.2.4 | Potri.006G264200 or Potri.010G170200 or Potri.006G277300 or Potri.018G018800 or Potri.T131000 or Potri.018G004100 or Potri.T151600 or Potri.002G057700 or Potri.001G156900 or Potri.018G004200 or Potri.006G264250 or Potri.014G057400 or Potri.014G179000 or Potri.006G155700 | -
3-hydroxy-2-methylpropanoate:NAD+ oxidoreductase | NAD+ + (S)-3-Hydroxyisobutyrate => NADH + H+, proton + (S)-Methylmalonate semialdehyde | chloroplast | 1.1.1.31 | LOC104440683 | -
(2S,3S)-3-hydroxy-2-methylbutanoyl-CoA hydro-liase | (2S,3S)-3-Hydroxy-2-methylbutanoyl-CoA <=> H2O, water + 2-Methylbut-2-enoyl-CoA | chloroplast | 4.2.1.17 | Naga_100220g12 or Naga_100034g21 or Naga_100466g3 or Naga_100113g7 or Naga_100196g7 or Naga_100268g10 or Naga_100001g38 or Naga_100006g36 or Naga_100006g32 | -
(S)-3-hydroxy-3-methylglutaryl-CoA acetoacetate-lyase (acetyl-CoA-forming) | (S)-3-Hydroxy-3-methylglutaryl-CoA => [FA0705] CoA 2:0 [Acetyl coenzyme A] + 4 H+, proton + Acetoacetate | chloroplast | 4.1.3.4 | Potri.001G274100 or Potri.009G068600 or Potri.006G036800 or Potri.016G035100 | -
acetyl-CoA:propanoyl-CoA 2-C-acetyltransferase; | [FA0705] CoA 2:0 [Acetyl coenzyme A] + Propanoyl-CoA <=> CoA + 2-Methylacetoacetyl-CoA | chloroplast | 2.3.1.16, 2.3.1.9 | - | -
methylmalonyl-CoA epimerase | (R)-Methylmalonyl-CoA => (S)-Methylmalonyl-CoA | chloroplast | 5.1.99.1 | Potri.018G056200 | -

Genes: LOC104418416, lcl_NC_052616.1_prot_XP_010042063.2_3636, lcl_NC_052614.1_prot_XP_010024830.2_2588, lcl_NC_052615.1_prot_XP_010053589.1_2115, lcl_NC_052614.1_prot_XP_010047334.2_529, lcl_NC_052614.1_prot_XP_010049196.2_3433, LOC104440683, lcl_NC_052615.1_prot_XP_010039422.2_1132, lcl_NC_052619.1_prot_XP_010069705.2_970, Naga_100220g12, Naga_100034g21, Naga_100466g3, Naga_100113g7, Naga_100196g7, Naga_100268g10, Naga_100001g38, Naga_100006g36, Naga_100006g32, Potri.001G153300, Potri.003G080800, Potri.001G274100, Potri.009G068600, Potri.006G036800, Potri.016G035100, Potri.018G056200, Potri.003G120300, Potri.001G111700, Potri.003G120400, Potri.006G264200, Potri.010G170200, Potri.006G277300, Potri.018G018800, Potri.T131000, Potri.018G004100, Potri.T151600, Potri.002G057700, Potri.001G156900, Potri.018G004200, Potri.006G264250, Potri.014G057400, Potri.014G179000, Potri.006G155700